Pichia pastoris genome-scale metabolic model (pkocabas80/iPichia2): Quinone Biosynthesis
Organism: Komagataella pastoris
17 reactions and 1 gene.

- h+ + Nicotinamide adenine dinucleotide - reduced + 3-(4-hydroxyphenyl)pyruvate => nad+ + 3-(4-hydroxyphenyl)lactate in the mitochondria. 3-(4-hydroxyphenyl-)lactate formation (EC 1.1.1.222, 1.1.1.237), no gene assigned.
- 3-(4-hydroxyphenyl)lactate => H2O + trans-4-hydroxycinnamate in the mitochondria. 4-hydroxycinnamate formation (EC 4.2.1.-), no gene assigned.
- ATP + Coenzyme A + trans-4-hydroxycinnamate => diphosphate + AMP + p-coumaroyl-coa in the mitochondria. p-coumaroyl-CoA formation (EC 6.2.1.12), no gene assigned.
- H2O + nad+ + Coenzyme A + p-coumaroyl-coa => h+ + Nicotinamide adenine dinucleotide - reduced + acetyl-coa + 4-hydroxybenzoyl-coa in the mitochondria. 4-hydroxybenzoyl-CoA formation, no gene assigned.
- H2O + 4-hydroxybenzoyl-coa => h+ + Coenzyme A + 4-hydroxybenzoate in the mitochondria. 4-hydroxybenzoate formation (EC 3.1.2.23), no gene assigned.
- 4-hydroxybenzoate + all-trans-hexaprenyl diphosphate => diphosphate + 3-hexaprenyl-4-hydroxybenzoate in the mitochondria. Hydroxybenzoate octaprenyltransferase, mitochondrial (EC 2.5.1.-), encoded by PAS_chr3_0291.
- 0.5 oxygen + 3-hexaprenyl-4-hydroxybenzoate => 3-hexaprenyl-4,5-dihydroxybenzoate in the mitochondria. 3-Hexaprenyl-4,5-dihydroxybenzoate hydroxylase, mitochondrial, no gene assigned.
- s-adenosyl-l-methionine + 3-hexaprenyl-4,5-dihydroxybenzoate => h+ + s-adenosyl-l-homocysteine + 3-hexaprenyl-4-hydroxy-5-methoxybenzoate in the mitochondria. S-adenosyl-L-methionine:3-hexaprenyl-4,5-dihydroxylate O-methyltransferase, mitochondrial (EC 2.1.1.114), no gene assigned.
- 3-hexaprenyl-4-hydroxy-5-methoxybenzoate => CO2 + 2-hexaprenyl-6-methoxyphenol in the mitochondria. 3-Hexaprenyl-4-hydroxy-5-methoxybenzoate decarboxylase, mitochondrial (EC 4.1.1), no gene assigned.
- oxygen + 2-hexaprenyl-6-methoxyphenol => H2O + 2-hexaprenyl-6-methoxy-1,4-benzoquinone in the mitochondria. 2-Hexaprenyl-6-methoxyphenol monooxygenase, mitochondrial, no gene assigned.
- s-adenosyl-l-methionine + 2-hexaprenyl-6-methoxy-1,4-benzoquinone => h+ + s-adenosyl-l-homocysteine + 2-hexaprenyl-3-methyl-6-methoxy-1,4-benzoquinone in the mitochondria. 2-hexaprenyl-6-methoxy-1,4-benzoquinone methyltransferase, mitochondrial, no gene assigned.
- h+ + oxygen + 2 Nicotinamide adenine dinucleotide phosphate - reduced + 2-hexaprenyl-3-methyl-6-methoxy-1,4-benzoquinone => H2O + 2 Nicotinamide adenine dinucleotide phosphate + 3-demethylubiquinol-6 in the mitochondria. 2-hexaprenyl-3-methyl-6-methoxy-1,4-benzoquinone monooxygenase, mitochondrial (EC 1.14.13.-), no gene assigned.
- s-adenosyl-l-methionine + 3-demethylubiquinol-6 => ubiquinol-6 + s-adenosyl-l-homocysteine in the mitochondria. 2-hexaprenyl-3-methyl-5-hydroxy-6-methoxy-1,4-benzoquinone methyltransferase, mitochondrial, no gene assigned.
- 2-amino-3-carboxymuconate semialdehyde => H2O + h+ + quinolinate in the cytosol. Quinolinate Synthase (Eukaryotic), no gene assigned.
- isopentenyl diphosphate + All trans Pentaprenyl diphosphate => diphosphate + all-trans-hexaprenyl diphosphate in the mitochondria. trans-pentaprenyltranstransferase, mitochondrial (EC 2.5.1.-), no gene assigned.
- isopentenyl diphosphate + geranylgeranyl diphosphate => diphosphate + All trans Pentaprenyl diphosphate in the cytosol. geranylgeranyltranstransferase (EC 2.5.1.81), no gene assigned.
- chorismate => pyruvate + 4-hydroxybenzoate in the cytosol. Chorismate pyruvate lyase (EC 4.1.3.40), no gene assigned.